One subsystem of output (mishakula-group/BioEMMA_article), a genome-scale metabolic model of an organism or community that the file does not name: 10 reactions and 7 genes.

reaction | equation | compartment | EC | gene rule | PMID
acetaldehyde:NAD+ oxidoreductase (CoA-acetylating) | NAD + CoA + Acetaldehyde <=> H+ + NADH + Acetyl-CoA | cytosol | 1.2.1.10 | BJKHBEAE_01252 or BJKHBEAE_01515 or BJKHBEAE_03365 | -
4-hydroxy-2-oxopentanoate pyruvate-lyase (acetaldehyde-forming) | Pyruvate + Acetaldehyde <=> 4-Hydroxy-2-oxovalerate | cytosol | 4.1.3.39 | BJKHBEAE_01061 or BJKHBEAE_01929 or BJKHBEAE_03366 | -
butanal:NAD+ oxidoreductase (CoA-acylating) | NAD + CoA + Butanal <=> H+ + NADH + Butyryl-CoA | cytosol | 1.2.1.10 | BJKHBEAE_01252 or BJKHBEAE_01515 or BJKHBEAE_03365 | -
2-oxopent-4-enoate hydratase | H2O + Oxopent-4-enoate => 4-Hydroxy-2-oxovalerate | cytosol | 4.2.1.80 | BJKHBEAE_03364 | -
4-Carboxy-4-hydroxy-2-oxoadipate hydro-lyase | 4-Carboxy-4-hydroxy-2-oxoadipate <=> H2O + 4-Carboxy-2-oxo-3-hexenedioate | cytosol | 4.2.1.80 | BJKHBEAE_03364 | -
rxn03609 | H2O + 2-Oxohex-trans-4-enoate <=> 4-Hydroxy-2-oxohexanoate | cytosol | 4.2.1.80 | BJKHBEAE_03364 | -
4-hydroxy-2-oxopentanoate aldolase(p-xylene) | Pyruvate + Propanal <=> 4-Hydroxy-2-oxohexanoate | cytosol | 4.1.3.39 | BJKHBEAE_01061 or BJKHBEAE_01929 or BJKHBEAE_03366 | -
4-Hydroxy-2-oxohexanoate hydro-lyase | H2O + 2-Hydroxy-cis-hex-2,4-dienoate => 4-Hydroxy-2-oxohexanoate | cytosol | 4.2.1.80 | BJKHBEAE_03364 | -
4-oxalmesaconate hydratase | H2O + 4-Carboxy-2-hydroxyhexa-2,4-dienedioate <=> 4-oxalcitromalate | cytosol | 4.2.1.80 | BJKHBEAE_03364 | -
2-keto-4-pentenoate (vinylpyruvate)hydratase | H2O + 2-keto-4-pentenoate => 4-Hydroxy-2-oxovalerate | cytosol | 4.2.1.80 | BJKHBEAE_03364 | -

Genes: BJKHBEAE_01252, BJKHBEAE_01515, BJKHBEAE_03365, BJKHBEAE_01061, BJKHBEAE_01929, BJKHBEAE_03366, BJKHBEAE_03364

Subsystem: 2-hydroxypenta-2,4-dienoate degradation